One subsystem of Path2Models BMID000000141652, a genome-scale metabolic model of Nitrobacter hamburgensis (strain X14 / DSM 10229): 5 reactions and 10 genes.
The model assigns no subsystems; reactions are grouped by the KEGG pathway of their KEGG reaction, so a group may be only a fragment of its pathway. Arrows are two-way because the pipeline did not curate directions.

reaction | equation | compartment | EC | gene rule | PMID
(S)-3-Hydroxybutanoyl-CoA hydro-lyase | H2O + crotonoyl-CoA(4-) <=> (S)-3-hydroxybutanoyl-CoA(4-) | intracellular | 4.2.1.-, 4.2.1.116, 4.2.1.17, 4.2.1.55 | Nham_1087 or Nham_2557 or Nham_2662 or MetaCyc_GHP7_799_MONOMER or MetaCyc_GHP7_953_MONOMER or MetaCyc_GHP7_2707_MONOMER | -
Anthranilate,NADH:oxygen oxidoreductase (1,2-hydroxylating, deaminating, decarboxylating) | 3 H(+) + NADH(2-) + anthranilate + dioxygen <=> CO(2) + NH4(+) + catechol + NAD(+) | intracellular | 1.14.12.1 | Nham_2703 | -
Anthranilate,NADPH:oxygen oxidoreductase (1,2-hydroxylating, deaminating, decarboxylating) | 3 H(+) + anthranilate + dioxygen + NADPH <=> CO(2) + NH4(+) + catechol + NADP(+) | intracellular | 1.14.12.1 | Nham_2703 | -
Benzoyl phosphate phosphohydrolase | H2O + Benzoyl phosphate <=> 2 H(+) + benzoate + phosphate | intracellular | 3.6.1.7 | Nham_2164 | -
3-hydroxy-5-oxohexanoyl-CoA:acetate CoA-transferase | acetate + 3-hydroxy-5- oxohexanoyl-CoA <=> acetyl-CoA(4-) + 3-hydroxy-5-oxohexanoate | intracellular | 2.8.3.-, 2.8.3.8 | Nham_0867 or Nham_0868 | -

Subsystem: Aminobenzoate degradation